phytate degradation I in Gemmata massiliana
Subsystem of Gemmata_massiliana (AuReMe/HoloInteract), a genome-scale metabolic model of Gemmata massiliana. It holds 3 reactions and 2 genes.

- 1D-myo-inositol 2-monophosphate + H2O → myo-inositol + phosphate in the cytosol. inositol monophosphatase, encoded by SOIL9_RS01790.
- H2O + phytate → D-myo-inositol (1,2,4,5,6)-pentakisphosphate + phosphate in the cytosol. 3-phytase, encoded by SOIL9_RS40660.
- H2O + 1D-myo-inositol 1-monophosphate → myo-inositol + phosphate in the cytosol. inositol monophosphatase, encoded by SOIL9_RS01790.

Genes: SOIL9_RS01790, SOIL9_RS40660